Pyruvate metabolism in an organism or community that the file does not name
Subsystem of SRR9274966.asm1 (Gibbons-Lab/2021_microbiome_course_data), a genome-scale metabolic model of an organism or community that the file does not name. It holds 13 reactions and 14 genes.
The model file names no subsystems; reactions are grouped by the subsystem or pathway that their identifiers have in BiGG, VMH, KEGG or MetaCyc, so a group may be only a fragment of its pathway.

1. Acetate kinase, EC 2.7.2.1, 2.7.2.15
   Acetate + ATP <-> Acetyl phosphate + ADP  (cytosol)
   Genes: k141_28_126 or k141_57_14
   Rhea 11352, 11353; KEGG R00315; MetaNetX MNXR95269

2. Phosphotransacetylase, EC 2.3.1.8
   Acetyl-CoA + Phosphate <-> Acetyl phosphate + CoA  (cytosol)
   Genes: k141_57_13
   Rhea 19521, 19522; KEGG R00230; MetaNetX MNXR103319

3. Alcohol dehydrogenase (L-lactaldehyde), EC 1.1.1.21, 1.1.1.6, 1.1.1.78
   L-Lactaldehyde + NAD+ <-> H+ + Methylglyoxal + NADH  (cytosol)
   Genes: k141_28_134 or k141_54_194
   KEGG R02531, R10715; MetaNetX MNXR95715

4. PANO
   H2O + Methylglyoxal + NAD+ -> 2 H+ + NADH + Pyruvate  (cytosol)
   Genes: k141_28_146

5. Pyruvate formate lyase, EC 2.3.1.54
   CoA + Pyruvate -> Acetyl-CoA + Formate  (cytosol)
   Genes: k141_55_12 or (k141_55_12 and k141_55_13)
   Rhea 11844, 11845; KEGG R00212; MetaNetX MNXR102514

6. Acetaldehyde dehydrogenase (acetylating), EC 1.2.1.10
   Acetaldehyde + CoA + NAD+ <-> Acetyl-CoA + H+ + NADH  (cytosol)
   Genes: k141_68_1
   Rhea 23288, 23289; KEGG R00228; MetaNetX MNXR95210

7. Pyruvate flavodoxin oxidoreductase, EC 1.2.7.-, 1.2.7.1
   CoA + Flavodoxin (oxidized) - obsolete + H+ + Pyruvate -> Acetyl-CoA + CO2 + Flavodoxin (reduced) - obsolete  (cytosol)
   KEGG R10866; MetaNetX MNXR102515

8. Aldose reductase (acetol)
   Acetol cytosol + H+ + NADPH -> (S)-Propane-1,2-diol + NADP+  (cytosol)
   Genes: k141_40_160 or k141_68_1
   MetaNetX MNXR95789

9. D-Lactaldehyde NAD+ oxidoreductase (glutathione-formylating)
   Reduced glutathione + D-Lactaldehyde + NAD+ <-> H+ + (R)-S-Lactoylglutathione + NADH  (cytosol)
   Genes: k141_54_194
   KEGG R03082; MetaNetX MNXR101009

10. Lactate racemase, EC 5.1.2.1
   L-Lactate <-> D-Lactate  (cytosol)
   Genes: k141_40_144
   Rhea 10960, 10961; KEGG R01450; MetaNetX MNXR101281

11. Sodium transport out via ABC system, EC 3.6.3.15, 3.6.3.7
   ATP [cytosol] + H2O [cytosol] + Sodium [cytosol] -> ADP [cytosol] + H+ [cytosol] + Sodium [extracellular space] + Phosphate [cytosol]
   Genes: k141_62_32
   Rhea 14633, 14634; MetaNetX MNXR101802

12. Alcohol dehydrogenase  reverse rxn  acetaldehyde   ethanol, EC 1.1.1.1, 1.1.1.71
   Acetaldehyde + H+ + NADH <-> Ethanol + NAD+  (cytosol)
   Genes: k141_14_25 or k141_28_111 or k141_54_194
   Rhea 25290, 25291; KEGG R00754; MetaNetX MNXR95725

13. Alcohol dehydrogenase (ethanol), EC 1.1.1.1, 1.1.1.71
   Ethanol + NAD+ <-> Acetaldehyde + H+ + NADH  (cytosol)
   Genes: k141_14_25 or k141_28_111 or k141_54_194 or k141_68_1
   Rhea 25290, 25291; KEGG R00754; MetaNetX MNXR95725

Genes: k141_68_1, k141_28_126, k141_57_14, k141_28_134, k141_54_194, k141_14_25, k141_28_111, k141_40_160, k141_40_144, k141_62_32, k141_28_146, k141_55_12, k141_55_13, k141_57_13